Glycine, serine and threonine metabolism in an organism or community that the file does not name
Subsystem of Genome-scale metabolic model for hepatocytes, iHepatocytes2322 (RyanYip-Kat/scCompass), a genome-scale metabolic model of an organism or community that the file does not name. It holds 59 reactions.

1. HMR_0457, EC 2.7.1.31
   ATP + glycerate => 3-phospho-D-glycerate + ADP  (cytosol)

2. HMR_3839, EC 1.1.1.95
   3-phospho-D-glycerate + NAD+ <=> 3-phosphonooxypyruvate + H+ + NADH  (cytosol)

3. HMR_3841, EC 2.6.1.52
   3-phosphonooxypyruvate + glutamate <=> 3-phosphoserine + AKG  (cytosol)

4. HMR_3843, EC 3.1.3.3
   3-phosphoserine + H2O => Pi + serine  (cytosol)

5. HMR_3845, EC 2.1.2.1
   serine + THF <=> 5,10-methylene-THF + glycine + H2O  (cytosol)

6. HMR_3901, EC 2.1.1.20
   glycine + SAM => SAH + sarcosine  (cytosol)

7. N, N-Dimethylglycine:Electron-Transfer Flavoprotein Oxidoreductase (Demethylating) (HMR_4700), EC 1.5.8.4
   formaldehyde + H+ + NADPH + sarcosine <=> dimethylglycine + H2O + NADP+  (cytosol)

8. HMR_4582, EC 2.1.4.1
   arginine + glycine <=> guanidinoacetate + ornithine  (cytosol)

9. HMR_3883, EC 4.3.1.17, 4.3.1.19
   serine => NH3 + pyruvate  (cytosol)

10. HMR_4198, EC 2.6.1.51
   pyruvate + serine => alanine + hydroxypyruvate  (cytosol)

11. HMR_4199, EC 3.5.1.14
   H2O + N-acetyl-L-alanine <=> acetate + alanine  (cytosol)

12. HMR_4937, EC 2.3.2.2
   alanine + GSH <=> cys-gly + gamma-L-glutamyl-L-alanine  (cytosol)

13. HMR_4466, EC 5.3.1.22
   hydroxypyruvate => 2-hydroxy-3-oxopropanoate  (cytosol)

14. HMR_4200, EC 4.3.1.17, 4.3.1.19
   serine => dehydroalanine + H2O  (cytosol)

15. HMR_3974, EC 4.3.1.17, 4.3.1.19
   dehydroalanine + H2O => NH3 + pyruvate  (cytosol)

16. HMR_0460, EC 2.7.1.31
   ATP + glycerate => 3-phospho-D-glycerate + ADP  (mitochondrion)

17. HMR_3750, EC 2.3.1.13
   CoA + isobutyrylglycine <=> glycine + isobutyryl-CoA  (mitochondrion)

18. HMR_3771, EC 2.3.1.13
   CoA + isovalerylglycine <=> glycine + isovaleryl-CoA  (mitochondrion)

19. HMR_3772, EC 2.3.1.13
   3-methylcrotonoylglycine + CoA <=> 3-methylcrotonyl-CoA + glycine  (mitochondrion)

20. HMR_3770, EC 1.3.8.5
   3-methylcrotonyl-CoA + FADH2 <=> FAD + isovaleryl-CoA  (mitochondrion)

21. HMR_3782, EC 2.3.1.13
   2-methylbutyryl-CoA + glycine <=> 2-methylbutyrylglycine + CoA  (mitochondrion)

22. HMR_3847, EC 2.3.1.29
   CoA + L-2-amino-3-oxobutanoic acid <=> acetyl-CoA + glycine  (mitochondrion)

23. HMR_3794, EC 2.3.1.1
   CoA + N-acetyl-L-alanine <=> acetyl-CoA + alanine  (mitochondrion)

24. HMR_4788, EC 2.6.1.44
   alanine + glyoxalate => glycine + pyruvate  (mitochondrion)

25. HMR_3939, EC 2.3.1.37
   2-amino-3-oxoadipate + CoA <=> glycine + succinyl-CoA  (mitochondrion)

26. HMR_4742, EC 2.3.1.37
   glycine + succinyl-CoA => 5-aminolevulinate + CO2 + CoA  (mitochondrion)

27. HMR_4792, EC 2.1.2.1
   5,10-methylene-THF + glycine + H2O <=> serine + THF  (mitochondrion)

28. HMR_8434, EC 1.8.1.4, 2.1.2.10
   S-aminomethyldihydrolipoamide + THF => 5,10-methylene-THF + dihydrolipoamide + NH3  (mitochondrion)

29. HMR_6409, EC 1.8.1.4, 2.1.2.10
   H+ + lipoamide + NADH <=> dihydrolipoamide + NAD+  (mitochondrion)

30. HMR_8436, EC 1.8.1.4, 2.1.2.10
   S-aminomethyldihydrolipoylprotein + THF => 5,10-methylene-THF + dihydrolipoylprotein + NH3  (mitochondrion)

31. HMR_8437, EC 1.8.1.4, 2.1.2.10
   H+ + lipoylprotein + NADH <=> dihydrolipoylprotein + NAD+  (mitochondrion)

32. HMR_8433, EC 1.8.1.4, 2.1.2.10
   glycine + lipoamide => CO2 + S-aminomethyldihydrolipoamide  (mitochondrion)

33. HMR_8435, EC 1.4.4.2
   glycine + lipoylprotein => CO2 + S-aminomethyldihydrolipoylprotein  (mitochondrion)

34. HMR_3752, EC 1.3.8.5
   FADH2 + methacrylyl-CoA <=> FAD + isobutyryl-CoA  (mitochondrion)

35. HMR_3784, EC 1.3.8.5
   2-methylbutyryl-CoA + FAD <=> FADH2 + tiglyl-CoA  (mitochondrion)

36. HMR_3849, EC 1.5.3.1, 1.5.99.1
   H2O + O2 + sarcosine => formaldehyde + glycine + H2O2  (compartment p)

37. HMR_4789, EC 1.4.3.3
   glycine + H2O + O2 => glyoxalate + H2O2 + NH3  (compartment p)

38. HMR_4791, EC 2.6.1.44
   alanine + glyoxalate => glycine + pyruvate  (compartment p)

39. HMR_4467, EC 2.6.1.51
   pyruvate + serine => alanine + hydroxypyruvate  (compartment p)

40. HMR_3852, EC 1.4.3.21
   aminoacetone + H2O + O2 => H2O2 + methylglyoxal + NH3  (cytosol)

41. HMR_3856, EC 1.1.1.79, 1.1.1.81
   H+ + methylglyoxal + NADH => D-lactaldehyde + NAD+  (cytosol)

42. HMR_3860
   L-2-amino-3-oxobutanoic acid => aminoacetone + CO2  (mitochondrion)

43. HMR_4584, EC 2.7.3.2
   ATP + creatine <=> ADP + creatine-phosphate + 2 H+  (cytosol)

44. HMR_4696, EC 1.1.99.1
   choline + NAD+ => betaine_aldehyde + H+ + NADH  (cytosol)

45. HMR_4697, EC 1.2.1.8
   betaine_aldehyde + H2O + NAD+ => betaine + 2 H+ + NADH  (cytosol)

46. HMR_4699, EC 2.1.1.5
   betaine + homocysteine => dimethylglycine + methionine  (cytosol)

47. HMR_4698, EC 1.2.1.8
   betaine_aldehyde + H2O + NADP+ => betaine + 2 H+ + NADPH  (cytosol)

48. HMR_8439, EC 1.5.8.4
   dimethylglycine + FAD + H2O => FADH2 + formaldehyde + sarcosine  (mitochondrion)

49. HMR_8441, EC 1.1.99.1
   choline + FAD => betaine_aldehyde + FADH2  (mitochondrion)

50. HMR_8440, EC 1.2.1.8
   betaine_aldehyde + H2O + NAD+ => betaine + 2 H+ + NADH  (mitochondrion)

51. HMR_9718, EC 2.7.1.39
   ATP + homoserine => ADP + O-phospho-L-homoserine  (cytosol)

52. HMR_9486, EC 4.2.3.1
   H2O + O-phospho-L-homoserine => Pi + threonine  (cytosol)

53. HMR_4284
   threonine => acetaldehyde + glycine  (cytosol)

54. HMR_4348, EC 4.3.1.19
   threonine => 2-oxobutyrate + NH3  (cytosol)

55. HMR_8442, EC 1.2.7.2
   2-oxobutyrate + CoA + NAD+ => CO2 + H+ + NADH + propanoyl-CoA  (cytosol)

56. HMR_7702, EC 1.1.1.79, 1.1.1.81
   glyoxalate + H+ + NADPH <=> glycolate + NADP+  (cytosol)

57. HMR_7703, EC 1.1.3.15
   glycolate + O2 => glyoxalate + H2O2  (cytosol)

58. HMR_5392, EC 6.3.2.17
   5 ATP + 5 glutamate + THF => 5 ADP + 5 Pi + THF-hexaglutamate  (cytosol)

59. HMR_5393, EC 3.4.19.9
   5 H2O + THF-hexaglutamate => 5 glutamate + THF  (cytosol)